Alanine, aspartate and glutamate metabolism in Azospira oryzae (strain ATCC BAA-33 / DSM 13638 / PS)
Subsystem of Path2Models BMID000000140236, a genome-scale metabolic model of Azospira oryzae (strain ATCC BAA-33 / DSM 13638 / PS). It holds 28 reactions and 46 genes.
The model assigns no subsystems; reactions are grouped by the KEGG pathway of their KEGG reaction, so a group may be only a fragment of its pathway. Arrows are two-way because the pipeline did not curate directions.

reaction | equation | compartment | EC | gene rule | PMID
5-phosphoribosylamine:diphosphate phospho-alpha-D-ribosyltransferase (glutamate-amidating) | H2O + L-glutamine zwitterion + 5-phosphoribosyl diphosphate ⇌ diphosphate(3-) + 5-phosphonato-D-ribosylaminium(1-) + L-glutamate | intracellular | 2.4.2.14 | Dsui_3186 or MetaCyc_GHAS_1296_MONOMER or MetaCyc_GHAS_3185_MONOMER | -
hydrogen-carbonate:L-glutamine amido-ligase (ADP-forming, carbamate-phosphorylating) | H2O + 2 ATP + L-glutamine zwitterion + bicarbonate ⇌ 2 H(+) + carbamoyl phosphate(2-) + 2 ADP + L-glutamate + phosphate | intracellular | 6.3.5.5 | Dsui_3064 or Dsui_3065 or MetaCyc_GHAS_3063_MONOMER or MetaCyc_GHAS_3064_MONOMER | -
carbamoyl-phosphate:L-aspartate carbamoyltransferase | H(+) + N-carbamoyl-L-aspartate(2-) + phosphate ⇌ carbamoyl phosphate(2-) + L-aspartate(1-) | intracellular | 2.1.3.2 | Dsui_0596 or MetaCyc_GHAS_596_MONOMER | -
IMP:L-aspartate ligase (GDP-forming) | H(+) + IMP(2-) + L-aspartate(1-) + GTP ⇌ 2 H(+) + GDP(2-) + N(6)-(1,2-dicarboxylatoethyl)-AMP(4-) + phosphate | intracellular | 6.3.4.4 | Dsui_3131 or MetaCyc_GHAS_3130_MONOMER | -
N6-(1,2-dicarboxyethyl)AMP AMP-lyase (fumarate-forming) | AMP + fumarate(2-) ⇌ N(6)-(1,2-dicarboxylatoethyl)-AMP(4-) | intracellular | 4.3.2.2 | Dsui_3331 or MetaCyc_GHAS_3330_MONOMER | -
L-Aspartic acid:oxygen oxidoreductase (deaminating) | H2O + dioxygen + L-aspartate(1-) ⇌ NH4(+) + hydrogen peroxide + oxaloacetate | intracellular | 1.4.3.15, 1.4.3.16, 1.4.3.2 | Dsui_2452 | -
L-Aspartate ammonia-lyase | NH4(+) + fumarate(2-) ⇌ L-aspartate(1-) | intracellular | 3.5.1.38, 4.3.1.1 | Dsui_3481 or MetaCyc_GHAS_3480_MONOMER | -
L-Citrulline:L-aspartate ligase (AMP-forming) | H(+) + diphosphate(3-) + AMP + (N(omega)-L-arginino)succinate(1-) ⇌ L-citrulline zwitterion + ATP + L-aspartate(1-) | intracellular | 6.3.4.5 | Dsui_3248 or MetaCyc_GHAS_3247_MONOMER | -
L-alanine:oxaloacetate aminotransferase | pyruvate + L-aspartate(1-) ⇌ L-alanine zwitterion + oxaloacetate | intracellular | 2.6.1.12 | Dsui_2126 or Dsui_2908 | -
L-Alanine:2-oxoglutarate aminotransferase | pyruvate + L-glutamate ⇌ 2-oxoglutarate + L-alanine zwitterion | intracellular | 2.6.1.2 | Dsui_2908 or Dsui_2126 | -
L-Glutamate:NADP+ oxidoreductase (transaminating) | H(+) + 2-oxoglutarate + L-glutamine zwitterion + NADPH ⇌ NADP(+) + 2 L-glutamate | intracellular | 1.4.1.13 | Dsui_1096 or Dsui_1097 or Dsui_3211 or MetaCyc_GHAS_1096_MONOMER or MetaCyc_GHAS_1097_MONOMER or MetaCyc_GHAS_2899_MONOMER | -
L-glutamate:NAD+ oxidoreductase (transaminating) | H(+) + NADH(2-) + 2-oxoglutarate + L-glutamine zwitterion ⇌ NAD(+) + 2 L-glutamate | intracellular | 1.4.1.14 | Dsui_1096 or Dsui_1097 or Dsui_3211 or MetaCyc_GHAS_1096_MONOMER or MetaCyc_GHAS_2899_MONOMER | -
L-Glutamate:NADP+ oxidoreductase (deaminating) | H2O + NADP(+) + L-glutamate ⇌ H(+) + NH4(+) + 2-oxoglutarate + NADPH | intracellular | 1.4.1.13, 1.4.1.2, 1.4.1.3, 1.4.1.4 | Dsui_3211 or Dsui_1096 or Dsui_1097 or MetaCyc_GHAS_1096_MONOMER or MetaCyc_GHAS_1097_MONOMER or MetaCyc_GHAS_2899_MONOMER or MetaCyc_GHAS_3210_MONOMER | -
L-glutamate:NAD+ oxidoreductase (deaminating) | H2O + NAD(+) + L-glutamate ⇌ H(+) + NADH(2-) + NH4(+) + 2-oxoglutarate | intracellular | 1.4.1.2, 1.4.1.3, 1.4.1.4 | Dsui_3211 or Dsui_1096 or Dsui_1097 or MetaCyc_GHAS_3210_MONOMER | -
L-Aspartate:2-oxoglutarate aminotransferase | oxaloacetate + L-glutamate ⇌ 2-oxoglutarate + L-aspartate(1-) | intracellular | 2.6.1.1 | Dsui_2908 or MetaCyc_GHAS_132_MONOMER or MetaCyc_GHAS_1904_MONOMER or MetaCyc_GHAS_2432_MONOMER or MetaCyc_GHAS_2907_MONOMER or MetaCyc_GHAS_2908_MONOMER or MetaCyc_GHAS_3375_MONOMER | -
4-aminobutanoate:2-oxoglutarate aminotransferase | 4-oxobutanoate + L-glutamate ⇌ 4-aminobutanoate + 2-oxoglutarate | intracellular | 2.6.1.19 | MetaCyc_GHAS_3249_MONOMER | -
L-glutamate 1-carboxy-lyase (4-aminobutanoate-forming) | H(+) + L-glutamate ⇌ CO(2) + 4-aminobutanoate | intracellular | 4.1.1.15, 4.1.1.19 | MetaCyc_GHAS_1469_MONOMER | -
Carbon-dioxide:ammonia ligase (ADP-forming,carbamate-phosphorylating) | 3 H(+) + carbamoyl phosphate(2-) + 2 ADP + phosphate ⇌ CO(2) + NH4(+) + H2O + 2 ATP | intracellular | 6.3.4.16 | MetaCyc_GHAS_3063_MONOMER or MetaCyc_GHAS_3064_MONOMER | -
L-Alanine:NAD+ oxidoreductase (deaminating) | H2O + L-alanine zwitterion + NAD(+) ⇌ H(+) + NADH(2-) + NH4(+) + pyruvate | intracellular | 1.4.1.1 | Dsui_2126 or Dsui_2908 or MetaCyc_GHAS_2126_MONOMER | -
Succinate-semialdehyde:NAD+ oxidoreductase | 2 H(+) + NADH(2-) + succinate(2-) ⇌ 4-oxobutanoate + H2O + NAD(+) | intracellular | 1.2.1.16, 1.2.1.24 | Dsui_0437 | -
Succinate-semialdehyde:NADP+ oxidoreductase | 2 H(+) + succinate(2-) + NADPH ⇌ 4-oxobutanoate + H2O + NADP(+) | intracellular | 1.2.1.16, 1.2.1.79 | Dsui_0437 or MetaCyc_GHAS_437_MONOMER | -
L-Glutamate:ammonia ligase (ADP-forming) | H(+) + L-glutamine zwitterion + ADP + phosphate ⇌ NH4(+) + ATP + L-glutamate | intracellular | 6.3.1.2 | Dsui_1048 or MetaCyc_GHAS_1048_MONOMER or MetaCyc_GHAS_3403_MONOMER | -
L-glutamine:D-fructose-6-phosphate isomerase (deaminating) | L-glutamine zwitterion + beta-D-fructofuranose 6-phosphate(2-) ⇌ 2-ammonio-2-deoxy-D-glucopyranose 6-phosphate(1-) + L-glutamate | intracellular | 2.6.1.16 | Dsui_1101 or Dsui_2796 or MetaCyc_GHAS_1101_MONOMER | -
L-Glutamine amidohydrolase | H2O + L-glutamine zwitterion ⇌ NH4(+) + L-glutamate | intracellular | 1.4.1.13, 1.4.7.1, 3.5.1.2, 3.5.1.38, 4.3.3.6, 6.3.5.4, 6.3.5.5 | Dsui_1048 or MetaCyc_GHAS_1096_MONOMER or MetaCyc_GHAS_1097_MONOMER or MetaCyc_GHAS_2899_MONOMER or MetaCyc_GHAS_3063_MONOMER or MetaCyc_GHAS_3064_MONOMER | -
L-aspartate:L-glutamine amido-ligase (AMP-forming) | H2O + ATP + L-glutamine zwitterion + L-aspartate(1-) ⇌ H(+) + diphosphate(3-) + AMP + L-asparagine zwitterion + L-glutamate | intracellular | 6.3.5.4 | Dsui_1096 or Dsui_1097 | -
L-Asparagine amidohydrolase | NH4(+) + L-aspartate(1-) ⇌ L-asparagine zwitterion + H2O | intracellular | 3.5.1.1, 3.5.1.38, 3.5.5.4 | - | -
L-Alanine:glyoxylate aminotransferase | pyruvate + glycine ⇌ L-alanine zwitterion + glyoxylate | intracellular | 2.6.1.44 | Dsui_2126 or Dsui_2908 | -
2-(Nomega-L-arginino)succinate arginine-lyase (fumarate-forming) | L-argininium(1+) + fumarate(2-) ⇌ (N(omega)-L-arginino)succinate(1-) | intracellular | 4.3.2.1 | Dsui_0111 or MetaCyc_GHAS_111_MONOMER | -